De Novo Triacylglycerol Biosynthesis TG(22:0/18:4(6Z,9Z,12Z,15Z)/20:4(8Z,11Z,14Z,17Z)) (PW171475)

Organism: Rattus norvegicus
Category: Metabolic
Propagated by homology from PW020855

Description
A triglyceride (TG, triacylglycerol, TAG, or triacylglyceride) is an ester derived from glycerol and three fatty acids. Triglycerides are the main constituents of body fat in humans and other animals, as well as vegetable fat. They are also present in the blood to enable the bidirectional transference of adipose fat and blood glucose from the liver, and are a major component of human skin oils. (Wikipedia) De novo biosynthesis of triglycerides is also known as the phosphatidic acid pathway, and it is mainly associated with the liver and adipose tissue. All membrane-localized enzymes are coloured dark green in the image. First, dihydroxyacetone phosphate (or glycerone phosphate) from glycolysis is used by the cytosolic enzyme glycerol-3-phosphate dehydrogenase [NAD(+)] to synthesize sn-glycerol 3-phosphate. Second, the mitochondrial outer membrane enzyme glycerol-3-phosphate acyltransferase esterifies an acyl-group to the sn-1 position of sn-glycerol 3-phosphate to form 1-acyl-sn-glycerol 3-phosphate (lysophosphatidic acid or LPA). The next three steps are localized to the endoplasmic reticulum membrane. The enzyme 1-acyl-sn-glycerol-3-phosphate acyltransferase converts LPA into phosphatidic acid (1,2-diacyl-sn-glycerol 3-phosphate) by esterifying an acyl-group to the sn-2 position of the glycerol backbone. Next, magnesium-dependent phosphatidate phosphatase catalyzes the conversion of phosphatidic acid into diacylglycerol. Last, the enzyme diacylglycerol O-acyltransferase synthesizes triacylglycerol from diacylglycerol and a fatty acyl-CoA.

Proteins
Glycerol-3-phosphate dehydrogenase [NAD(+)], cytoplasmic (Gpd1, Q5I0F4)

Metabolites
Coenzyme A; DG(22:0/18:4(6Z,9Z,12Z,15Z)/0:0); Dihydroxyacetone phosphate; Docosanoyl-CoA; Eicosatetraenoyl-CoA; Glycerol 3-phosphate; Hydrogen Ion; LysoPA(22:0/0:0); NAD; NADH; PA(22:0/18:4(6Z,9Z,12Z,15Z)); Phosphate; Stearidonoyl-CoA; TG(22:0/18:4(6Z,9Z,12Z,15Z)/20:4(8Z,11Z,14Z,17Z)); Water

Reactions among these elements
1. Dihydroxyacetone phosphate + NADH => Glycerol 3-phosphate + NAD; catalyst: Glycerol-3-phosphate dehydrogenase [NAD(+)], cytoplasmic
2. Docosanoyl-CoA + Glycerol 3-phosphate => Coenzyme A + LysoPA(22:0/0:0); catalyst: Glycerol-3-phosphate acyltransferase (Gpat2)
3. LysoPA(22:0/0:0) + Stearidonoyl-CoA => Coenzyme A + PA(22:0/18:4(6Z,9Z,12Z,15Z)); catalyst: 1-Acyl-sn-glycerol-3-phosphate acyltransferase
4. PA(22:0/18:4(6Z,9Z,12Z,15Z)) + Water => DG(22:0/18:4(6Z,9Z,12Z,15Z)/0:0) + Phosphate; catalyst: Phosphatidate phosphatase
5. DG(22:0/18:4(6Z,9Z,12Z,15Z)/0:0) + Eicosatetraenoyl-CoA => TG(22:0/18:4(6Z,9Z,12Z,15Z)/20:4(8Z,11Z,14Z,17Z)) + Coenzyme A; catalyst: Diacylglycerol O-acyltransferase